One subsystem of EMBL GEMs Dialister succinatiphilus YIT 11850, a genome-scale metabolic model of Dialister succinatiphilus YIT 11850: 4 reactions and 3 genes.
The model file names no subsystems; reactions are grouped by the subsystem or pathway that their identifiers have in BiGG, VMH, KEGG or MetaCyc, so a group may be only a fragment of its pathway.

- Acetate + ATP + CoA -> Acetyl-CoA + AMP + Diphosphate in the cytosol. Acetyl-CoA synthetase (EC 6.2.1.1), no gene assigned.
- Acetate + Succinyl-CoA <-> Acetyl-CoA + Succinate in the cytosol. Succinyl-CoA:acetate CoA transferase (EC 2.8.3.18), encoded by WP_008859874.1.
- L-Lactate <-> D-Lactate in the cytosol. Lactate racemase (EC 5.1.2.1), encoded by WP_008859429.1.
- D-Lactate + NAD+ <-> H+ + NADH + Pyruvate in the cytosol. D-lactate dehydrogenase (EC 1.1.1.28), encoded by WP_008860435.1.

Subsystem: Pyruvate metabolism